# Vitamin B6 metabolism - Beijerinckiaceae bacterium MG08
KEGG pathway bbai00750
Organism: Beijerinckiaceae bacterium MG08 (Prokaryotes > Bacteria > Alphaproteobacteria > unclassified Beijerinckiaceae)
Genes are placed on KEGG's reference pathway by orthology. The organism may not use every step.
Only part of this genome's gene assignments is listed here.
Class: Metabolism > Metabolism of cofactors and vitamins

Reactions:
* O-Phospho-4-hydroxy-L-threonine => 2-Amino-3-oxo-4-phosphonooxybutyrate. O-Phospho-4-hydroxy-L-threonine + NAD+ <=> 2-Amino-3-oxo-4-phosphonooxybutyrate + NADH + H+ (R05681, EC 1.1.1.262). Catalysed by 4-hydroxythreonine-4-phosphate dehydrogenase: CU048_00565.
* 2-Amino-3-oxo-4-phosphonooxybutyrate => 3-Amino-2-oxopropyl phosphate. 2-Amino-3-oxo-4-phosphonooxybutyrate <=> 3-Amino-2-oxopropyl phosphate + CO2 (R07406, EC 1.1.1.262). Catalysed by 4-hydroxythreonine-4-phosphate dehydrogenase: CU048_00565.
* Pyridoxine phosphate => Pyridoxal phosphate. Pyridoxine phosphate + Oxygen <=> Hydrogen peroxide + Pyridoxal phosphate (R00278, EC 1.4.3.5). Catalysed by pyridoxamine 5'-phosphate oxidase: pdxH (CU048_07840).
* Pyridoxine <=> Pyridoxal. Pyridoxine + Oxygen <=> Pyridoxal + Hydrogen peroxide (R01711, EC 1.4.3.5). Catalysed by pyridoxamine 5'-phosphate oxidase: pdxH.
* Pyridoxamine phosphate => Pyridoxal phosphate. Pyridoxamine phosphate + H2O + Oxygen <=> Pyridoxal phosphate + Ammonia + Hydrogen peroxide (R00277, EC 1.4.3.5). Catalysed by pyridoxamine 5'-phosphate oxidase: pdxH.
* Pyridoxamine <=> Pyridoxal. Pyridoxamine + H2O + Oxygen <=> Pyridoxal + Ammonia + Hydrogen peroxide (R01710, EC 1.4.3.5). Catalysed by pyridoxamine 5'-phosphate oxidase: pdxH.
